Pathway: Pyruvate metabolism - Mycobacterium sp. MOTT36Y
KEGG pathway mmm00620
Organism: Mycobacterium sp. MOTT36Y (Prokaryotes > Bacteria > Actinomycetota > Mycobacterium)
Genes are placed on KEGG's reference pathway by orthology. The organism may not use every step.
Class: Metabolism > Carbohydrate metabolism

Pyruvate oxidation, pyruvate => acetyl-CoA (module M00307, complete in this genome):
(1) Pyruvate + Thiamin diphosphate => 2-(alpha-Hydroxyethyl)thiamine diphosphate. Pyruvate + Thiamin diphosphate <=> 2-(alpha-Hydroxyethyl)thiamine diphosphate + CO2 (R00014, EC 1.2.4.1). Catalysed by pyruvate dehydrogenase E1 component: W7S_08080, aceE (W7S_10265).
(2) 2-(alpha-Hydroxyethyl)thiamine diphosphate + Enzyme N6-(lipoyl)lysine <=> [Dihydrolipoyllysine-residue acetyltransferase] S-acetyldihydrolipoyllysine + Thiamin diphosphate (R03270, EC 1.2.4.1). Catalysed by pyruvate dehydrogenase E1 component: W7S_08080, aceE.
(3) [Dihydrolipoyllysine-residue acetyltransferase] S-acetyldihydrolipoyllysine <=> Acetyl-CoA + Enzyme N6-(dihydrolipoyl)lysine. Acetyl-CoA + Enzyme N6-(dihydrolipoyl)lysine <=> CoA + [Dihydrolipoyllysine-residue acetyltransferase] S-acetyldihydrolipoyllysine (R02569, EC 2.3.1.12). Catalysed by pyruvate dehydrogenase E2 component (dihydrolipoyllysine-residue acetyltransferase): W7S_08160, W7S_10565.
- Alternative to steps 1-3: Pyruvate => Acetyl-CoA. Pyruvate + CoA + NAD+ <=> Acetyl-CoA + CO2 + NADH + H+ (R00209, EC 1.2.1.104). Catalysed by pyruvate dehydrogenase E1 component: W7S_08080, aceE; dihydrolipoyl dehydrogenase: W7S_23020; pyruvate dehydrogenase E2 component (dihydrolipoyllysine-residue acetyltransferase): W7S_08160, W7S_10565. Alternatively: 2 Reduced ferredoxin + Acetyl-CoA + CO2 + 2 H+ <=> 2 Oxidized ferredoxin + Pyruvate + CoA (R01196, EC 1.2.7.11). Catalysed by 2-oxoglutarate/2-oxoacid ferredoxin oxidoreductase subunit alpha: W7S_07555; 2-oxoglutarate/2-oxoacid ferredoxin oxidoreductase subunit beta: W7S_07560.
(4) Enzyme N6-(dihydrolipoyl)lysine <=> Enzyme N6-(lipoyl)lysine. Enzyme N6-(dihydrolipoyl)lysine + NAD+ <=> Enzyme N6-(lipoyl)lysine + NADH + H+ (R07618, EC 1.8.1.4). Catalysed by dihydrolipoyl dehydrogenase: W7S_23020.

Phosphate acetyltransferase-acetate kinase pathway, acetyl-CoA => acetate (module M00579, complete in this genome):
(1) Acetyl-CoA <=> Acetyl phosphate. Acetyl-CoA + Orthophosphate <=> CoA + Acetyl phosphate (R00230, EC 2.3.1.8). Catalysed by phosphate acetyltransferase: W7S_23440.
(2) Acetyl phosphate <=> Acetate. ATP + Acetate <=> ADP + Acetyl phosphate (R00315, EC 2.7.2.1). Catalysed by acetate kinase: W7S_23435.

CAM (Crassulacean acid metabolism), dark (module M00168, complete in this genome):
(1) Phosphoenolpyruvate + CO2 => Oxaloacetate. Orthophosphate + Oxaloacetate <=> H2O + Phosphoenolpyruvate + CO2 (R00345, EC 4.1.1.31). Catalysed by phosphoenolpyruvate carboxylase: W7S_15990.
(2) Oxaloacetate <=> (S)-Malate. (S)-Malate + NAD+ <=> Oxaloacetate + NADH + H+ (R00342, EC 1.1.1.37). Catalysed by malate dehydrogenase: W7S_06285.

Further reactions:
- Pyruvate <=> Phosphoenolpyruvate. ATP + Pyruvate + Orthophosphate <=> AMP + Phosphoenolpyruvate + Diphosphate (R00206, EC 2.7.9.1). Catalysed by pyruvate, orthophosphate dikinase: W7S_05670, W7S_08600.
- Pyruvate <=> Phosphoenolpyruvate. ATP + Pyruvate + H2O <=> AMP + Phosphoenolpyruvate + Orthophosphate (R00199, EC 2.7.9.2). Catalysed by pyruvate, water dikinase: W7S_08620, W7S_08650.
- Phosphoenolpyruvate => Pyruvate. ATP + Pyruvate <=> ADP + Phosphoenolpyruvate (R00200, EC 2.7.1.40). Catalysed by pyruvate kinase: W7S_14940.
- Acetyl phosphate => Acetate. Acetyl phosphate + H2O <=> Acetate + Orthophosphate (R00317, EC 3.6.1.7). Catalysed by acylphosphatase: W7S_18090.
- Acetate <=> Acetyl adenylate. ATP + Acetate <=> Diphosphate + Acetyl adenylate (R00316, EC 6.2.1.1). Catalysed by acetyl-CoA synthetase: W7S_01995.
- Acetyl adenylate <=> Acetyl-CoA. Acetyl adenylate + CoA <=> AMP + Acetyl-CoA (R00236, EC 6.2.1.1). Catalysed by acetyl-CoA synthetase: W7S_01995.
- Acetyl-CoA => Acetoacetyl-CoA. 2 Acetyl-CoA <=> CoA + Acetoacetyl-CoA (R00238, EC 2.3.1.9). Catalysed by acetyl-CoA C-acetyltransferase: W7S_02505, W7S_02570, W7S_02675, W7S_04175, W7S_04470, W7S_04675, W7S_05400, W7S_06730, W7S_06860, W7S_06980, W7S_08275, W7S_08285, W7S_08680, W7S_10965, W7S_13015, W7S_13740, W7S_18865, W7S_24175.
- Acetyl-CoA => (S)-Malate. (S)-Malate + CoA <=> Acetyl-CoA + H2O + Glyoxylate (R00472, EC 2.3.3.9). Catalysed by malate synthase: W7S_13155.
- (S)-Malate <=> Pyruvate. (S)-Malate + NAD+ <=> Pyruvate + CO2 + NADH + H+ (R00214, EC 1.1.1.38). Catalysed by malate dehydrogenase (oxaloacetate-decarboxylating): W7S_06290, W7S_09300.
- Pyruvate => Oxaloacetate. ATP + Pyruvate + HCO3- <=> ADP + Orthophosphate + Oxaloacetate (R00344, EC 6.4.1.1). Catalysed by pyruvate carboxylase: W7S_01465.
- Pyruvate => Acetate. Pyruvate + Ubiquinone + H2O <=> Acetate + Ubiquinol + CO2 (R03145, EC 1.2.5.1). Catalysed by pyruvate dehydrogenase (quinone): W7S_19665, W7S_21060.
- Acetyl-CoA => Malonyl-CoA. ATP + Acetyl-CoA + HCO3- <=> ADP + Orthophosphate + Malonyl-CoA (R00742, EC 6.4.1.2). Catalysed by acetyl-CoA carboxylase biotin carboxyl carrier protein: W7S_20080; acetyl-CoA/propionyl-CoA/long-chain acyl-CoA carboxylase, biotin carboxylase, biotin carboxyl carrier protein: W7S_20565; acetyl-CoA/propionyl-CoA carboxylase carboxyl transferase subunit: W7S_10235.
- Acetyl-CoA => alpha-Isopropylmalate. alpha-Isopropylmalate + CoA <=> Acetyl-CoA + 3-Methyl-2-oxobutanoic acid + H2O (R01213, EC 2.3.3.13). Catalysed by 2-isopropylmalate synthase: W7S_01695.
- Phosphoenolpyruvate => Pyruvate. Nucleoside triphosphate + Pyruvate <=> NDP + Phosphoenolpyruvate (R02320, EC 2.7.1.40). Catalysed by pyruvate kinase: W7S_14940.
- Oxaloacetate <=> Phosphoenolpyruvate. GTP + Oxaloacetate <=> GDP + Phosphoenolpyruvate + CO2 (R00431, EC 4.1.1.32). Catalysed by phosphoenolpyruvate carboxykinase (GTP): W7S_24470.
- Oxaloacetate <=> Phosphoenolpyruvate. ITP + Oxaloacetate <=> IDP + Phosphoenolpyruvate + CO2 (R00726, EC 4.1.1.32). Catalysed by phosphoenolpyruvate carboxykinase (GTP): W7S_24470.
- (S)-Malate <=> Fumarate. (S)-Malate <=> Fumarate + H2O (R01082, EC 4.2.1.2). Catalysed by fumarate hydratase, class II: fumC (W7S_05510).
- (S)-Malate <=> Oxaloacetate. (S)-Malate + FAD <=> Oxaloacetate + FADH2 (R01257, EC 1.1.5.4). Catalysed by malate dehydrogenase (quinone): W7S_17680.
- (S)-Lactate => Pyruvate. (S)-Lactate + 2 Ferricytochrome c <=> Pyruvate + 2 Ferrocytochrome c + 2 H+ (R00196, EC 1.1.2.3). Catalysed by L-lactate dehydrogenase (cytochrome): W7S_12975.
- (S)-Lactate => Acetate. (S)-Lactate + Oxygen <=> Acetate + CO2 + H2O (R00319, EC 1.13.12.4). Catalysed by lactate 2-monooxygenase: W7S_17900, W7S_21070.
- Ethanol <=> Acetaldehyde. Ethanol + NADP+ <=> Acetaldehyde + NADPH + H+ (R00746, EC 1.1.1.2). Catalysed by alcohol dehydrogenase (NADP+): W7S_18710.
- Acetaldehyde <=> Acetyl-CoA. Acetaldehyde + CoA + NAD+ <=> Acetyl-CoA + NADH + H+ (R00228, EC 1.2.1.10). Catalysed by acetaldehyde dehydrogenase: W7S_02625.
- Acetaldehyde <=> Acetate. Acetaldehyde + NAD+ + H2O <=> Acetate + NADH + H+ (R00710, EC 1.2.1.3). Catalysed by aldehyde dehydrogenase (NAD+): W7S_02970, W7S_03920, W7S_04005, W7S_05780, W7S_06085, W7S_07225, W7S_08335, W7S_08775, W7S_08945, W7S_16945, W7S_24370, W7S_24905, W7S_25190.
- Acetaldehyde <=> Acetate. Acetaldehyde + NADP+ + H2O <=> Acetate + NADPH + H+ (R00711, EC 1.2.1.-). Catalysed by aldehyde dehydrogenase: W7S_23040.
- Ethanol <=> Acetaldehyde. Ethanol + NAD+ <=> Acetaldehyde + NADH + H+ (R00754, EC 1.1.1.1). Catalysed by S-(hydroxymethyl)glutathione dehydrogenase / alcohol dehydrogenase: W7S_02935, W7S_09780; alcohol dehydrogenase, propanol-preferring: W7S_13045.
- (R)-S-Lactoylglutathione => (R)-Lactate. (R)-S-Lactoylglutathione + H2O <=> Glutathione + (R)-Lactate (R01736, EC 3.1.2.6). Catalysed by hydroxyacylglutathione hydrolase: W7S_16515.
- (R)-S-Lactoylglutathione <=> Methylglyoxal. (R)-S-Lactoylglutathione <=> Glutathione + Methylglyoxal (R02530, EC 4.4.1.5). Catalysed by lactoylglutathione lyase: W7S_10040, W7S_18060.

Modules complete in this genome:
- Phosphate acetyltransferase-acetate kinase pathway, acetyl-CoA => acetate (M00579)
- CAM (Crassulacean acid metabolism), dark (M00168)
- Pyruvate oxidation, pyruvate => acetyl-CoA (M00307)
